Purine metabolism in Ligilactobacillus salivarius
Subsystem of Lactobacillus salivarius strain An84 (Tjmoutinho/Lactobacillus), a genome-scale metabolic model of Ligilactobacillus salivarius. It holds 44 reactions and 34 genes.
The model file names no subsystems; reactions are grouped by the subsystem or pathway that their identifiers have in BiGG, VMH, KEGG or MetaCyc, so a group may be only a fragment of its pathway.

- H2O + ATP -> ADP + Phosphate + H+ in the cytosol. ATP phosphohydrolase (protein-secreting) (EC 3.6.1.15, 3.6.1.3, 3.6.1.5), encoded by 1624__SBML_DOTNSBML_DOT__peg_._145 or 1624__SBML_DOTNSBML_DOT__peg_._203.
- H2O + Guanosine 3',5'-bis(diphosphate) -> PPi + GDP in the cytosol. guanosine-3',5'-bis(diphosphate) 3'-diphosphohydrolase (EC 3.1.7.2), encoded by 1624__SBML_DOTNSBML_DOT__peg_._1521.
- ATP + AMP + H+ <-> 2 ADP in the cytosol. ATP:AMP phosphotransferase (EC 2.7.4.3), encoded by 1624__SBML_DOTNSBML_DOT__peg_._130.
- GTP + trdrd -> H2O + dGTP + trdox in the cytosol. 2'-Deoxyguanosine 5'-triphosphate:oxydized-thioredoxin 2'-oxidoreductase (EC 1.17.4.2), encoded by 1624__SBML_DOTNSBML_DOT__peg_._1320.
- ATP + dGDP <-> ADP + dGTP in the cytosol. ATP:dGDP phosphotransferase (EC 2.7.4.6), encoded by 1624__SBML_DOTNSBML_DOT__peg_._1356.
- ATP + Deoxyguanosine <-> ADP + H+ + dGMP in the cytosol. ATP:deoxyguanosine 5'-phosphotransferase (EC 2.7.1.113), encoded by ((1624__SBML_DOTNSBML_DOT__peg_._277 or 1624__SBML_DOTNSBML_DOT__peg_._538) and (1624__SBML_DOTNSBML_DOT__peg_._277 or 1624__SBML_DOTNSBML_DOT__peg_._538)) or (1624__SBML_DOTNSBML_DOT__peg_._277 or 1624__SBML_DOTNSBML_DOT__peg_._538).
- ATP + H+ + dGMP <-> ADP + dGDP in the cytosol. ATP:(d)GMP phosphotransferase (EC 2.7.4.12, 2.7.4.8), encoded by 1624__SBML_DOTNSBML_DOT__peg_._1204 or 1624__SBML_DOTNSBML_DOT__peg_._1204.
- H2O + Adenosine <-> D-Ribose + Adenine in the cytosol. Adenosine ribohydrolase (EC 3.2.2.1, 3.2.2.7, 3.2.2.8), encoded by 1624__SBML_DOTNSBML_DOT__peg_._1517.
- H2O + Xanthosine <-> D-Ribose + XAN in the cytosol. Xanthosine ribohydrolase (EC 3.2.2.1, 3.2.2.8), encoded by 1624__SBML_DOTNSBML_DOT__peg_._1517.
- H2O + Inosine <-> D-Ribose + HYXN in the cytosol. Inosine ribohydrolase (EC 3.2.2.1, 3.2.2.2, 3.2.2.8), encoded by 1624__SBML_DOTNSBML_DOT__peg_._1517.
- H2O + Guanosine <-> D-Ribose + Guanine in the cytosol. Guanosine ribohydrolase (EC 3.2.2.1, 3.2.2.8), encoded by 1624__SBML_DOTNSBML_DOT__peg_._1517.
- PRPP + Guanine -> PPi + H+ + GMP in the cytosol. GMP:diphosphate 5-phospho-alpha-D-ribosyltransferase (EC 2.4.2.22, 2.4.2.7, 2.4.2.8), encoded by 1624__SBML_DOTNSBML_DOT__peg_._169.
- NADPH + 2 H+ + GMP -> NADP + NH3 + IMP in the cytosol. inosine-5'-phosphate:NADP+ oxidoreductase (aminating) (EC 1.6.6.8, 1.7.1.7), encoded by 1624__SBML_DOTNSBML_DOT__peg_._769.
- GTP + L-Aspartate + IMP -> Phosphate + GDP + 2 H+ + Adenylosuccinate in the cytosol. IMP:L-aspartate ligase (GDP-forming) (EC 6.3.4.4), encoded by 1624__SBML_DOTNSBML_DOT__peg_._1574.
- Adenylosuccinate <-> AMP + Fumarate in the cytosol. N6-(1,2-dicarboxyethyl)AMP AMP-lyase (fumarate-forming) (EC 4.3.2.2), encoded by 1624__SBML_DOTNSBML_DOT__peg_._280 or 1624__SBML_DOTNSBML_DOT__peg_._280.
- SAICAR <-> H+ + Fumarate + AICAR in the cytosol. 1-(5'-Phosphoribosyl)-5-amino-4-(N-succinocarboxamide)-imidazole AMP-lyase (EC 4.3.2.2), encoded by 1624__SBML_DOTNSBML_DOT__peg_._280 or 1624__SBML_DOTNSBML_DOT__peg_._280.
- 10-Formyltetrahydrofolate + AICAR <-> Tetrahydrofolate + FAICAR in the cytosol. 10-Formyltetrahydrofolate:5'-phosphoribosyl-5-amino-4-imidazolecarboxamide formyltransferase (EC 2.1.2.3), encoded by 1624__SBML_DOTNSBML_DOT__peg_._1450 and 1624__SBML_DOTNSBML_DOT__peg_._1450.
- 10-Formyltetrahydrofolate + GAR <-> H+ + Tetrahydrofolate + N-Formyl-GAR in the cytosol. 10-Formyltetrahydrofolate:5'-phosphoribosylglycinamide formyltransferase (EC 2.1.2.2), encoded by 1624__SBML_DOTNSBML_DOT__peg_._1449 or 1624__SBML_DOTNSBML_DOT__peg_._1449.
- H2O + ATP + L-Glutamine + N-Formyl-GAR -> ADP + Phosphate + L-Glutamate + H+ + 5'-Phosphoribosylformylglycinamidine in the cytosol. 5'-Phosphoribosylformylglycinamide:L-glutamine amido-ligase (ADP-forming) (EC 6.3.5.3), encoded by 1624__SBML_DOTNSBML_DOT__peg_._1444 and 1624__SBML_DOTNSBML_DOT__peg_._1445 and 1624__SBML_DOTNSBML_DOT__peg_._1446.
- ATP + 5'-Phosphoribosylformylglycinamidine <-> ADP + Phosphate + H+ + AIR in the cytosol. 2-(Formamido)-N1-(5-phosphoribosyl)acetamidine cyclo-ligase (ADP-forming) (EC 6.3.3.1), encoded by 1624__SBML_DOTNSBML_DOT__peg_._1448 or 1624__SBML_DOTNSBML_DOT__peg_._1448.
- H2O + IMP <-> FAICAR in the cytosol. IMP 1,2-hydrolase (decyclizing) (EC 2.1.2.3, 3.5.4.10), encoded by 1624__SBML_DOTNSBML_DOT__peg_._1450 and 1624__SBML_DOTNSBML_DOT__peg_._1450.
- H2O + NAD + IMP <-> NADH + H+ + XMP in the cytosol. IMP:NAD+ oxidoreductase (EC 1.1.1.205), encoded by 1624__SBML_DOTNSBML_DOT__peg_._91.
- ATP + NH3 + XMP -> PPi + AMP + 3 H+ + GMP in the cytosol. Xanthosine-5'-phosphate:ammonia ligase (AMP-forming) (EC 6.3.4.1, 6.3.5.2), no gene assigned.
- ATP + H+ + GMP <-> ADP + GDP in the cytosol. ATP:GMP phosphotransferase (EC 2.7.4.8), encoded by 1624__SBML_DOTNSBML_DOT__peg_._1204 or 1624__SBML_DOTNSBML_DOT__peg_._1204.
- PRPP + HYXN -> PPi + H+ + IMP in the cytosol. IMP:diphosphate phospho-D-ribosyltransferase (EC 2.4.2.8), encoded by 1624__SBML_DOTNSBML_DOT__peg_._169.
- PRPP + XAN -> PPi + H+ + XMP in the cytosol. XMP:pyrophosphate phosphoribosyltransferase (EC 2.4.2.22, 2.4.2.8), encoded by 1624__SBML_DOTNSBML_DOT__peg_._169 or 1624__SBML_DOTNSBML_DOT__peg_._466.
- H2O + H+ + Adenine -> NH3 + HYXN in the cytosol. Adenine aminohydrolase (EC 3.5.4.2), encoded by 1624__SBML_DOTNSBML_DOT__peg_._1791.
- PRPP + Adenine -> PPi + AMP + H+ in the cytosol. AMP:diphosphate phospho-D-ribosyltransferase (EC 2.4.2.7, 2.4.2.8), encoded by 1624__SBML_DOTNSBML_DOT__peg_._1131.
- H2O + L-Glutamine + PRPP -> PPi + L-Glutamate + H+ + 5-Phosphoribosylamine in the cytosol. 5-phosphoribosylamine:diphosphate phospho-alpha-D-ribosyltransferase (glutamate-amidating) (EC 2.4.2.14), encoded by 1624__SBML_DOTNSBML_DOT__peg_._1447.
- ATP + Glycine + 5-Phosphoribosylamine -> ADP + Phosphate + H+ + GAR in the cytosol. 5-Phospho-D-ribosylamine:glycine ligase (ADP-forming) (EC 6.3.4.13), encoded by 1624__SBML_DOTNSBML_DOT__peg_._1451.
- ATP + GDP <-> ADP + GTP in the cytosol. ATP:GDP phosphotransferase (EC 2.7.4.6), encoded by 1624__SBML_DOTNSBML_DOT__peg_._1356.
- ATP + L-Aspartate + 5'-Phosphoribosyl-4-carboxy-5-aminoimidazole -> ADP + Phosphate + H+ + SAICAR in the cytosol. 1-(5-Phosphoribosyl)-5-amino-4-carboxyimidazole:L-aspartate ligase (ADP-forming) (EC 6.3.2.6), encoded by 1624__SBML_DOTNSBML_DOT__peg_._1443 or 1624__SBML_DOTNSBML_DOT__peg_._1448.
- ATP + IDP <-> ADP + ITP in the cytosol. ATP:IDP phosphotransferase (EC 2.7.4.6), encoded by 1624__SBML_DOTNSBML_DOT__peg_._1356.
- H2O + ADPribose -> AMP + 2 H+ + ribose-5-phosphate in the cytosol. ADPribose ribophosphohydrolase (EC 3.6.1.-, 3.6.1.13, 3.6.1.21), encoded by 1624__SBML_DOTNSBML_DOT__peg_._905.
- ATP + Deoxyadenosine <-> ADP + H+ + dAMP in the cytosol. ATP:deoxyadenosine 5'-phosphotransferase (EC 2.7.1.76), encoded by (1624__SBML_DOTNSBML_DOT__peg_._277 or 1624__SBML_DOTNSBML_DOT__peg_._538) and (1624__SBML_DOTNSBML_DOT__peg_._277 or 1624__SBML_DOTNSBML_DOT__peg_._538).
- ATP + H+ + dAMP <-> ADP + dADP in the cytosol. ATP:dAMP phosphotransferase (EC 2.7.4.11, 2.7.4.3), encoded by 1624__SBML_DOTNSBML_DOT__peg_._130.
- ATP + dADP <-> ADP + dATP in the cytosol. ATP:dADP phosphotransferase (EC 2.7.4.6), encoded by 1624__SBML_DOTNSBML_DOT__peg_._1356.
- ADP + trdrd -> H2O + dADP + trdox in the cytosol. 2'-Deoxyadenosine 5'-diphosphate:oxidized-thioredoxin 2'-oxidoreductase (EC 1.17.4.1), encoded by 1624__SBML_DOTNSBML_DOT__peg_._844 and 1624__SBML_DOTNSBML_DOT__peg_._845 and 1624__SBML_DOTNSBML_DOT__peg_._846.
- ATP + GTP <-> AMP + 2 H+ + Guanosine 5'-triphosphate,3'-diphosphate in the cytosol. ATP:GTP 3'-diphosphotransferase (EC 2.7.6.5), encoded by 1624__SBML_DOTNSBML_DOT__peg_._1521 or 1624__SBML_DOTNSBML_DOT__peg_._470.
- ATP + Adenosine <-> ADP + AMP + H+ in the cytosol. ATP:adenosine 5'-phosphotransferase (EC 2.7.1.20, 2.7.1.74), encoded by 1624__SBML_DOTNSBML_DOT__peg_._253.
- GDP + trdrd -> H2O + dGDP + trdox in the cytosol. 2'-Deoxyguanosine 5'-diphosphate:oxidized-thioredoxin 2'-oxidoreductase (EC 1.17.4.1), encoded by 1624__SBML_DOTNSBML_DOT__peg_._844 and 1624__SBML_DOTNSBML_DOT__peg_._845 and 1624__SBML_DOTNSBML_DOT__peg_._846.
- H2O + 5-Hydroxyisourate -> H+ + 5-Hydroxy-2-oxo-4-ureido-2,5-dihydro-1H-imidazole-5-carboxylate in the cytosol. 5-Hydroxyisourate amidohydrolase (EC 3.5.2.17), encoded by 1624__SBML_DOTNSBML_DOT__peg_._175.
- 5-Hydroxy-2-oxo-4-ureido-2,5-dihydro-1H-imidazole-5-carboxylate -> CO2 + (R)-Allantoin in the cytosol. rxn04457, no gene assigned.
- ATP + trdrd -> H2O + dATP + trdox in the cytosol. 2'-Deoxyadenosine 5'-triphosphate:oxydized-thioredoxin 2'-oxidoreductase (EC 1.17.4.2), encoded by 1624__SBML_DOTNSBML_DOT__peg_._1320.

Genes: 1624__SBML_DOTNSBML_DOT__peg_._169, 1624__SBML_DOTNSBML_DOT__peg_._145, 1624__SBML_DOTNSBML_DOT__peg_._203, 1624__SBML_DOTNSBML_DOT__peg_._280, 1624__SBML_DOTNSBML_DOT__peg_._1521, 1624__SBML_DOTNSBML_DOT__peg_._769, 1624__SBML_DOTNSBML_DOT__peg_._130, 1624__SBML_DOTNSBML_DOT__peg_._1791, 1624__SBML_DOTNSBML_DOT__peg_._1320, 1624__SBML_DOTNSBML_DOT__peg_._277, 1624__SBML_DOTNSBML_DOT__peg_._538, 1624__SBML_DOTNSBML_DOT__peg_._1517, 1624__SBML_DOTNSBML_DOT__peg_._1131, 1624__SBML_DOTNSBML_DOT__peg_._1447, 1624__SBML_DOTNSBML_DOT__peg_._1356, 1624__SBML_DOTNSBML_DOT__peg_._1574, 1624__SBML_DOTNSBML_DOT__peg_._1204, 1624__SBML_DOTNSBML_DOT__peg_._1443, 1624__SBML_DOTNSBML_DOT__peg_._1448, 1624__SBML_DOTNSBML_DOT__peg_._466, 1624__SBML_DOTNSBML_DOT__peg_._1450, 1624__SBML_DOTNSBML_DOT__peg_._905, 1624__SBML_DOTNSBML_DOT__peg_._1451, 1624__SBML_DOTNSBML_DOT__peg_._844, 1624__SBML_DOTNSBML_DOT__peg_._845, 1624__SBML_DOTNSBML_DOT__peg_._846, 1624__SBML_DOTNSBML_DOT__peg_._470, 1624__SBML_DOTNSBML_DOT__peg_._91, 1624__SBML_DOTNSBML_DOT__peg_._1444, 1624__SBML_DOTNSBML_DOT__peg_._1445, 1624__SBML_DOTNSBML_DOT__peg_._1446, 1624__SBML_DOTNSBML_DOT__peg_._253, 1624__SBML_DOTNSBML_DOT__peg_._175, 1624__SBML_DOTNSBML_DOT__peg_._1449